A KEGG organism pathway
Organism: Desulfitobacterium hafniense Y51 (Prokaryotes > Bacteria > Clostridia > Desulfitobacterium) (part 3 of 6)
The steps and any description are KEGG's general ones. This genome's genes are matched to them by orthology.

Reaction sequence 40 (genes listed for only part of it)
- Alternative to steps 3-4: Adenosyl cobyrinate hexaamide <=> Adenosyl cobinamide phosphate. Adenosyl cobyrinate hexaamide + D-1-Aminopropan-2-ol O-phosphate + ATP <=> Adenosyl cobinamide phosphate + ADP + Orthophosphate (R06529, EC 6.3.1.10). Catalysed by adenosylcobinamide-phosphate synthase: cobD.
5. Adenosyl cobinamide phosphate <=> Adenosine-GDP-cobinamide. Adenosyl cobinamide phosphate + GTP <=> Adenosine-GDP-cobinamide + Diphosphate (R05222, EC 2.7.7.62). Catalysed by adenosylcobinamide kinase / adenosylcobinamide-phosphate guanylyltransferase: cobU.
6. New starting compound: Dimethylbenzimidazole <=> N1-(5-Phospho-alpha-D-ribosyl)-5,6-dimethylbenzimidazole. Nicotinate D-ribonucleotide + Dimethylbenzimidazole <=> Nicotinate + N1-(5-Phospho-alpha-D-ribosyl)-5,6-dimethylbenzimidazole + H+ (R04148, EC 2.4.2.21). Catalysed by nicotinate-nucleotide--dimethylbenzimidazole phosphoribosyltransferase: cobT (DSY2114).
7. N1-(5-Phospho-alpha-D-ribosyl)-5,6-dimethylbenzimidazole <=> alpha-Ribazole. Reaction R04594. No gene is listed for this step.
8. Adenosine-GDP-cobinamide + alpha-Ribazole <=> Cobamide coenzyme. Cobamide coenzyme + GMP <=> Adenosine-GDP-cobinamide + alpha-Ribazole (R05223, EC 2.7.8.26). Catalysed by adenosylcobinamide-GDP ribazoletransferase: cobS (DSY2116).

Reaction sequence 41 (genes listed for only part of it)
1. Uroporphyrinogen III <=> Precorrin 2. Reaction R03194 (DSY2224), as in step 1 of reaction sequence 34.
2. Precorrin 2 <=> Precorrin 3A. S-Adenosyl-L-methionine + Precorrin 2 <=> S-Adenosyl-L-homocysteine + Precorrin 3A + H+ (R03948, EC 2.1.1.130). Catalysed by precorrin-2/cobalt-factor-2 C20-methyltransferase: cobI.
3. Precorrin 3A <=> Precorrin 3B. Reaction R05217. No gene is listed for this step.
4. Precorrin 3B <=> Precorrin 4. S-Adenosyl-L-methionine + Precorrin 3B <=> S-Adenosyl-L-homocysteine + Precorrin 4 (R05180, EC 2.1.1.131). Catalysed by precorrin-3B C17-methyltransferase / cobalt-factor III methyltransferase: cobJ.
5. Precorrin 4 <=> Precorrin 5. S-Adenosyl-L-methionine + Precorrin 4 <=> S-Adenosyl-L-homocysteine + Precorrin 5 (R05181, EC 2.1.1.133). Catalysed by precorrin-4/cobalt-precorrin-4 C11-methyltransferase: cobM.
6. Precorrin 5 <=> Precorrin 6X. Reaction R05219. No gene is listed for this step.
7. Precorrin 6X <=> Precorrin 6Y. Precorrin 6Y + NADP+ <=> Precorrin 6X + NADPH + H+ (R05150, EC 1.3.1.54). Catalysed by precorrin-6A/cobalt-precorrin-6A reductase: cobK.
8. Precorrin 6Y <=> Precorrin 8X. 2 S-Adenosyl-L-methionine + Precorrin 6Y <=> 2 S-Adenosyl-L-homocysteine + Precorrin 8X + CO2 (R05149, EC 2.1.1.132). Catalysed by precorrin-6B C5,15-methyltransferase / cobalt-precorrin-6B C5,C15-methyltransferase: cobL.
9. Precorrin 8X <=> Hydrogenobyrinate (R05177, EC 5.4.99.61). Catalysed by precorrin-8X/cobalt-precorrin-8 methylmutase: cobH.
10. Hydrogenobyrinate <=> Hydrogenobyrinate a,c diamide. Hydrogenobyrinate + 2 L-Glutamine + 2 ATP + 2 H2O <=> Hydrogenobyrinate a,c diamide + 2 Orthophosphate + 2 L-Glutamate + 2 ADP (R05224, EC 6.3.5.9). Catalysed by cobyrinic acid a,c-diamide synthase: cobB.
11. Hydrogenobyrinate a,c diamide <=> Cob(II)yrinate a,c diamide. Hydrogenobyrinate a,c diamide + Cobalt ion + ATP + H2O <=> Cob(II)yrinate a,c diamide + Orthophosphate + ADP + H+ (R05227, EC 6.6.1.2). Catalysed by cobaltochelatase CobN: cobN (DSY3871).

Reaction sequence 42 (genes listed for only part of it)
1. GTP <=> 2,5-Diamino-6-(5-phospho-D-ribosylamino)pyrimidin-4(3H)-one. GTP + 4 H2O <=> Formate + 2,5-Diamino-6-(5-phospho-D-ribosylamino)pyrimidin-4(3H)-one + 2 Orthophosphate (R00425, EC 3.5.4.25). Catalysed by 3,4-dihydroxy 2-butanone 4-phosphate synthase / GTP cyclohydrolase II: ribA (DSY1664).
2. 2,5-Diamino-6-(5-phospho-D-ribosylamino)pyrimidin-4(3H)-one <=> 5-Amino-6-(5'-phosphoribosylamino)uracil. 2,5-Diamino-6-(5-phospho-D-ribosylamino)pyrimidin-4(3H)-one + H2O <=> 5-Amino-6-(5'-phosphoribosylamino)uracil + Ammonia (R03459, EC 3.5.4.26). Catalysed by diaminohydroxyphosphoribosylaminopyrimidine deaminase / 5-amino-6-(5-phosphoribosylamino)uracil reductase: ribD (DSY1662).
3. 5-Amino-6-(5'-phosphoribosylamino)uracil <=> 5-Amino-6-(5'-phospho-D-ribitylamino)uracil. 5-Amino-6-(5'-phospho-D-ribitylamino)uracil + NADP+ <=> 5-Amino-6-(5'-phosphoribosylamino)uracil + NADPH + H+ (R03458, EC 1.1.1.193). Catalysed by diaminohydroxyphosphoribosylaminopyrimidine deaminase / 5-amino-6-(5-phosphoribosylamino)uracil reductase: ribD.
4. 5-Amino-6-(5'-phospho-D-ribitylamino)uracil <=> 5-Amino-6-(1-D-ribitylamino)uracil. Reaction R07280. No gene is listed for this step.
5. New starting compound: D-Ribulose 5-phosphate <=> L-3,4-Dihydroxybutan-2-one 4-phosphate. D-Ribulose 5-phosphate <=> L-3,4-Dihydroxybutan-2-one 4-phosphate + Formate (R07281, EC 4.1.99.12). Catalysed by 3,4-dihydroxy 2-butanone 4-phosphate synthase / GTP cyclohydrolase II: ribA.
6. 5-Amino-6-(1-D-ribitylamino)uracil + L-3,4-Dihydroxybutan-2-one 4-phosphate <=> 6,7-Dimethyl-8-(D-ribityl)lumazine. 5-Amino-6-(1-D-ribitylamino)uracil + L-3,4-Dihydroxybutan-2-one 4-phosphate <=> 6,7-Dimethyl-8-(D-ribityl)lumazine + 2 H2O + Orthophosphate (R04457, EC 2.5.1.78). Catalysed by 6,7-dimethyl-8-ribityllumazine synthase: ribE (DSY1665).
7. 6,7-Dimethyl-8-(D-ribityl)lumazine <=> Riboflavin. 2 6,7-Dimethyl-8-(D-ribityl)lumazine <=> Riboflavin + 5-Amino-6-(1-D-ribitylamino)uracil (R00066, EC 2.5.1.9). Catalysed by riboflavin synthase: ribE (DSY1663).
8. Riboflavin <=> FMN. ATP + Riboflavin <=> ADP + FMN (R00549, EC 2.7.1.26). Catalysed by riboflavin kinase / FMN adenylyltransferase: ribF (DSY2513).
9. FMN <=> FAD. ATP + FMN <=> Diphosphate + FAD (R00161, EC 2.7.7.2). Catalysed by riboflavin kinase / FMN adenylyltransferase: ribF.

Reaction sequence 43
1. ADP <=> dADP. dADP + Thioredoxin disulfide + H2O <=> Thioredoxin + ADP (R02017, EC 1.17.4.1). Catalysed by ribonucleoside-diphosphate reductase alpha chain: DSY0322.
2. dADP <=> dATP. ATP + dADP <=> ADP + dATP (R01137, EC 2.7.4.6). Catalysed by nucleoside-diphosphate kinase: DSY0202.
3. New starting compound: GDP <=> dGDP. dGDP + Thioredoxin disulfide + H2O <=> GDP + Thioredoxin (R02019, EC 1.17.4.1). Catalysed by ribonucleoside-diphosphate reductase alpha chain: DSY0322.
4. dGDP <=> dGTP. ATP + dGDP <=> ADP + dGTP (R01857, EC 2.7.4.6). Catalysed by nucleoside-diphosphate kinase: DSY0202.
5. New starting compound: CDP <=> dCDP. dCDP + Thioredoxin disulfide + H2O <=> Thioredoxin + CDP (R02024, EC 1.17.4.1). Catalysed by ribonucleoside-diphosphate reductase alpha chain: DSY0322.
6. dCDP <=> dCTP. ATP + dCDP <=> ADP + dCTP (R02326, EC 2.7.4.6). Catalysed by nucleoside-diphosphate kinase: DSY0202.
7. New starting compound: UDP <=> dUDP. dUDP + Thioredoxin disulfide + H2O <=> Thioredoxin + UDP (R02018, EC 1.17.4.1). Catalysed by ribonucleoside-diphosphate reductase alpha chain: DSY0322.
8. dUDP <=> dUTP. ATP + dUDP <=> ADP + dUTP (R02331, EC 2.7.4.6). Catalysed by nucleoside-diphosphate kinase: DSY0202.

Reaction sequence 44 (genes listed for only part of it)
1. Chorismate <=> Isochorismate (R01717, EC 5.4.4.2). Catalysed by menaquinone-specific isochorismate synthase: menF (DSY0517).
2. Isochorismate <=> 2-Succinyl-5-enolpyruvyl-6-hydroxy-3-cyclohexene-1-carboxylate. Isochorismate + 2-Oxoglutarate <=> 2-Succinyl-5-enolpyruvyl-6-hydroxy-3-cyclohexene-1-carboxylate + CO2 (R08165, EC 2.2.1.9). Catalysed by 2-succinyl-5-enolpyruvyl-6-hydroxy-3-cyclohexene-1-carboxylate synthase: menD (DSY0518).
3. 2-Succinyl-5-enolpyruvyl-6-hydroxy-3-cyclohexene-1-carboxylate <=> (1R,6R)-6-Hydroxy-2-succinylcyclohexa-2,4-diene-1-carboxylate. 2-Succinyl-5-enolpyruvyl-6-hydroxy-3-cyclohexene-1-carboxylate <=> (1R,6R)-6-Hydroxy-2-succinylcyclohexa-2,4-diene-1-carboxylate + Pyruvate (R08166, EC 4.2.99.20). Catalysed by 2-succinyl-6-hydroxy-2,4-cyclohexadiene-1-carboxylate synthase: DSY0519.
4. (1R,6R)-6-Hydroxy-2-succinylcyclohexa-2,4-diene-1-carboxylate <=> 2-Succinylbenzoate. 2-Succinylbenzoate + H2O <=> (1R,6R)-6-Hydroxy-2-succinylcyclohexa-2,4-diene-1-carboxylate (R04031, EC 4.2.1.113). Catalysed by o-succinylbenzoate synthase: menC (DSY0522).
5. 2-Succinylbenzoate <=> 2-Succinylbenzoyl-CoA. ATP + 2-Succinylbenzoate + CoA <=> AMP + Diphosphate + 2-Succinylbenzoyl-CoA (R04030, EC 6.2.1.26). Catalysed by o-succinylbenzoate---CoA ligase: menE (DSY0521).
6. 2-Succinylbenzoyl-CoA <=> 1,4-Dihydroxy-2-naphthoyl-CoA. 2-Succinylbenzoyl-CoA <=> 1,4-Dihydroxy-2-naphthoyl-CoA + H2O (R07263, EC 4.1.3.36). Catalysed by naphthoate synthase: menB (DSY0520).
7. 1,4-Dihydroxy-2-naphthoyl-CoA <=> 1,4-Dihydroxy-2-naphthoate. Reaction R07262. No gene is listed for this step.
8. 1,4-Dihydroxy-2-naphthoate + all-trans-Polyprenyl diphosphate <=> Demethylmenaquinol. all-trans-Polyprenyl diphosphate + 1,4-Dihydroxy-2-naphthoate <=> Demethylmenaquinol + Diphosphate + CO2 (R10757, EC 2.5.1.74). Catalysed by 1,4-dihydroxy-2-naphthoate polyprenyltransferase: menA (DSY2871).
9. Demethylmenaquinol <=> Menaquinol. Demethylmenaquinol + S-Adenosyl-L-methionine <=> Menaquinol + S-Adenosyl-L-homocysteine (R09736, EC 2.1.1.163). Catalysed by demethylmenaquinone methyltransferase / 2-methoxy-6-polyprenyl-1,4-benzoquinol methylase: menG (DSY1907).

Reaction sequence 45 (genes listed for only part of it)
1. D-Glyceraldehyde 3-phosphate + Pyruvate <=> 1-Deoxy-D-xylulose 5-phosphate. Pyruvate + D-Glyceraldehyde 3-phosphate <=> 1-Deoxy-D-xylulose 5-phosphate + CO2 (R05636, EC 2.2.1.7). Catalysed by 1-deoxy-D-xylulose-5-phosphate synthase: DSY2348.
2. 1-Deoxy-D-xylulose 5-phosphate <=> 2-C-Methyl-D-erythritol 4-phosphate. 2-C-Methyl-D-erythritol 4-phosphate + NADP+ <=> 1-Deoxy-D-xylulose 5-phosphate + NADPH + H+ (R05688, EC 1.1.1.267). Catalysed by 1-deoxy-D-xylulose-5-phosphate reductoisomerase: DSY2539.
3. 2-C-Methyl-D-erythritol 4-phosphate <=> 4-(Cytidine 5'-diphospho)-2-C-methyl-D-erythritol. 2-C-Methyl-D-erythritol 4-phosphate + CTP <=> 4-(Cytidine 5'-diphospho)-2-C-methyl-D-erythritol + Diphosphate (R05633, EC 2.7.7.60). Catalysed by 2-C-methyl-D-erythritol 4-phosphate cytidylyltransferase: DSY0443.
4. 4-(Cytidine 5'-diphospho)-2-C-methyl-D-erythritol <=> 2-Phospho-4-(cytidine 5'-diphospho)-2-C-methyl-D-erythritol. 4-(Cytidine 5'-diphospho)-2-C-methyl-D-erythritol + ATP <=> 2-Phospho-4-(cytidine 5'-diphospho)-2-C-methyl-D-erythritol + ADP (R05634, EC 2.7.1.148). Catalysed by 4-diphosphocytidyl-2-C-methyl-D-erythritol kinase: DSY0148.
5. 2-Phospho-4-(cytidine 5'-diphospho)-2-C-methyl-D-erythritol <=> 2-C-Methyl-D-erythritol 2,4-cyclodiphosphate. 2-Phospho-4-(cytidine 5'-diphospho)-2-C-methyl-D-erythritol <=> 2-C-Methyl-D-erythritol 2,4-cyclodiphosphate + CMP (R05637, EC 4.6.1.12). Catalysed by 2-C-methyl-D-erythritol 2,4-cyclodiphosphate synthase: DSY0444.
6. 2-C-Methyl-D-erythritol 2,4-cyclodiphosphate <=> 1-Hydroxy-2-methyl-2-butenyl 4-diphosphate. 2-C-Methyl-D-erythritol 2,4-cyclodiphosphate + 2 Reduced ferredoxin <=> 1-Hydroxy-2-methyl-2-butenyl 4-diphosphate + H2O + 2 Oxidized ferredoxin (R08689, EC 1.17.7.1). Catalysed by (E)-4-hydroxy-3-methylbut-2-enyl-diphosphate synthase: DSY2537. Alternatively: 1-Hydroxy-2-methyl-2-butenyl 4-diphosphate + H2O + Oxidized flavodoxin <=> 2-C-Methyl-D-erythritol 2,4-cyclodiphosphate + Reduced flavodoxin (R10859, EC 1.17.7.3). Catalysed by (E)-4-hydroxy-3-methylbut-2-enyl-diphosphate synthase: DSY2537.
7. 1-Hydroxy-2-methyl-2-butenyl 4-diphosphate <=> Isopentenyl diphosphate. 1-Hydroxy-2-methyl-2-butenyl 4-diphosphate + 2 Reduced ferredoxin + 2 H+ <=> Isopentenyl diphosphate + 2 Oxidized ferredoxin + H2O (R05884, EC 1.17.7.4). Catalysed by 4-hydroxy-3-methylbut-2-en-1-yl diphosphate reductase: DSY2255.
8. Isopentenyl diphosphate <=> Dimethylallyl diphosphate. Reaction R01123. No gene is listed for this step.

Reaction sequence 46 (genes listed for only part of it)
1. L-Glutamate <=> L-Glutamyl-tRNA(Glu). tRNA(Glu) + L-Glutamate + ATP <=> L-Glutamyl-tRNA(Glu) + Diphosphate + AMP (R05578, EC 6.1.1.24). Catalysed by nondiscriminating glutamyl-tRNA synthetase: DSY0445.
2. L-Glutamyl-tRNA(Glu) <=> (S)-4-Amino-5-oxopentanoate. L-Glutamyl-tRNA(Glu) + NADPH + H+ <=> (S)-4-Amino-5-oxopentanoate + tRNA(Glu) + NADP+ (R04109, EC 1.2.1.70). Catalysed by glutamyl-tRNA reductase: DSY2226.
3. (S)-4-Amino-5-oxopentanoate <=> 5-Aminolevulinate. 5-Aminolevulinate <=> (S)-4-Amino-5-oxopentanoate (R02272, EC 5.4.3.8). Catalysed by glutamate-1-semialdehyde 2,1-aminomutase: DSY2219.
4. 5-Aminolevulinate <=> Porphobilinogen. 2 5-Aminolevulinate <=> Porphobilinogen + 2 H2O (R00036, EC 4.2.1.24). Catalysed by porphobilinogen synthase: DSY2222.
5. Porphobilinogen <=> Hydroxymethylbilane. 4 Porphobilinogen + H2O <=> Hydroxymethylbilane + 4 Ammonia (R00084, EC 2.5.1.61). Catalysed by hydroxymethylbilane synthase: DSY2225.
6. Hydroxymethylbilane <=> Uroporphyrinogen III. Hydroxymethylbilane <=> Uroporphyrinogen III + H2O (R03165, EC 4.2.1.75). Catalysed by uroporphyrinogen III methyltransferase / synthase: DSY2224.
7. Uroporphyrinogen III <=> Coproporphyrinogen III. Uroporphyrinogen III <=> Coproporphyrinogen III + 4 CO2 (R03197, EC 4.1.1.37). Catalysed by uroporphyrinogen decarboxylase: DSY0250, DSY1510, DSY4756.
8. Coproporphyrinogen III <=> Protoporphyrinogen IX. Reaction R03220 or R06895. No gene is listed for this step.
9. Protoporphyrinogen IX <=> Protoporphyrin. Reaction R03222 or R09489 or R12605. No gene is listed for this step.
10. Protoporphyrin <=> Heme. Reaction R00310. No gene is listed for this step.

Reaction sequence 47 (genes listed for only part of it)
1. Phosphoenolpyruvate + D-Erythrose 4-phosphate <=> 2-Dehydro-3-deoxy-D-arabino-heptonate 7-phosphate. Phosphoenolpyruvate + D-Erythrose 4-phosphate + H2O <=> 2-Dehydro-3-deoxy-D-arabino-heptonate 7-phosphate + Orthophosphate (R01826, EC 2.5.1.54). Catalysed by 3-deoxy-7-phosphoheptulonate synthase: DSY1400; 3-deoxy-7-phosphoheptulonate synthase: DSY2264, DSY4186.
2. 2-Dehydro-3-deoxy-D-arabino-heptonate 7-phosphate <=> 3-Dehydroquinate. 2-Dehydro-3-deoxy-D-arabino-heptonate 7-phosphate <=> 3-Dehydroquinate + Orthophosphate (R03083, EC 4.2.3.4). Catalysed by 3-dehydroquinate synthase: DSY2390.
3. 3-Dehydroquinate <=> 3-Dehydroshikimate. 3-Dehydroquinate <=> 3-Dehydroshikimate + H2O (R03084, EC 4.2.1.10). Catalysed by 3-dehydroquinate dehydratase II: DSY2378.
4. 3-Dehydroshikimate <=> Shikimate. Reaction R02413. No gene is listed for this step.
5. Shikimate <=> Shikimate 3-phosphate. ATP + Shikimate <=> ADP + Shikimate 3-phosphate (R02412, EC 2.7.1.71). Catalysed by shikimate kinase: DSY2391.
6. Shikimate 3-phosphate <=> 5-O-(1-Carboxyvinyl)-3-phosphoshikimate. Phosphoenolpyruvate + Shikimate 3-phosphate <=> Orthophosphate + 5-O-(1-Carboxyvinyl)-3-phosphoshikimate (R03460, EC 2.5.1.19). Catalysed by 3-phosphoshikimate 1-carboxyvinyltransferase: DSY2262.
7. 5-O-(1-Carboxyvinyl)-3-phosphoshikimate <=> Chorismate. 5-O-(1-Carboxyvinyl)-3-phosphoshikimate <=> Chorismate + Orthophosphate (R01714, EC 4.2.3.5). Catalysed by chorismate synthase: DSY2392.

Reaction sequence 48
1. L-Glutamine <=> Carbamoyl phosphate. 2 ATP + L-Glutamine + HCO3- + H2O <=> 2 ADP + Orthophosphate + L-Glutamate + Carbamoyl phosphate (R00575, EC 6.3.5.5). Catalysed by carbamoyl-phosphate synthase large subunit: DSY0398, DSY2042, DSY2859; carbamoyl-phosphate synthase small subunit: DSY2043, DSY2860.
2. Carbamoyl phosphate <=> N-Carbamoyl-L-aspartate. Carbamoyl phosphate + L-Aspartate <=> Orthophosphate + N-Carbamoyl-L-aspartate (R01397, EC 2.1.3.2). Catalysed by aspartate carbamoyltransferase catalytic subunit: DSY2862.
3. N-Carbamoyl-L-aspartate <=> (S)-Dihydroorotate. (S)-Dihydroorotate + H2O <=> N-Carbamoyl-L-aspartate (R01993, EC 3.5.2.3). Catalysed by dihydroorotase: DSY2861, DSY3585.
4. (S)-Dihydroorotate <=> Orotate. (S)-Dihydroorotate + NAD+ <=> Orotate + H+ + NADH (R01869, EC 1.3.1.14). Catalysed by dihydroorotate dehydrogenase electron transfer subunit: DSY2858; dihydroorotate dehydrogenase (NAD+) catalytic subunit: DSY2857.
5. Orotate + 5-Phospho-alpha-D-ribose 1-diphosphate <=> Orotidine 5'-phosphate. Orotidine 5'-phosphate + Diphosphate <=> Orotate + 5-Phospho-alpha-D-ribose 1-diphosphate (R01870, EC 2.4.2.10). Catalysed by orotate phosphoribosyltransferase: DSY2855.
6. Orotidine 5'-phosphate <=> UMP. Orotidine 5'-phosphate <=> UMP + CO2 (R00965, EC 4.1.1.23). Catalysed by orotidine-5'-phosphate decarboxylase: DSY2856.

Reaction sequence 49 (genes listed for only part of it)
1. Malonyl-[acyl-carrier protein] <=> Malonyl-[acp] methyl ester. Reaction R09543. No gene is listed for this step.
2. Malonyl-[acp] methyl ester <=> 3-Ketoglutaryl-[acp] methyl ester. Malonyl-[acp] methyl ester + Malonyl-[acyl-carrier protein] <=> 3-Ketoglutaryl-[acp] methyl ester + CO2 + Acyl-carrier protein (R10115, EC 2.3.1.179). Catalysed by 3-oxoacyl-[acyl-carrier-protein] synthase II: DSY2657.
3. 3-Ketoglutaryl-[acp] methyl ester <=> 3-Hydroxyglutaryl-[acp] methyl ester. 3-Ketoglutaryl-[acp] methyl ester + NADPH + H+ <=> 3-Hydroxyglutaryl-[acp] methyl ester + NADP+ (R10116, EC 1.1.1.100). Catalysed by 3-oxoacyl-[acyl-carrier protein] reductase: DSY0638, DSY2211, DSY2660, DSY3788.
4. 3-Hydroxyglutaryl-[acp] methyl ester <=> Enoylglutaryl-[acp] methyl ester. 3-Hydroxyglutaryl-[acp] methyl ester <=> Enoylglutaryl-[acp] methyl ester + H2O (R10117, EC 4.2.1.59). Catalysed by 3-hydroxyacyl-[acyl-carrier-protein] dehydratase: DSY4881.
5. Enoylglutaryl-[acp] methyl ester <=> Glutaryl-[acp] methyl ester. Reaction R10118. No gene is listed for this step.
6. Glutaryl-[acp] methyl ester <=> 3-Ketopimeloyl-[acp] methyl ester. Glutaryl-[acp] methyl ester + Malonyl-[acyl-carrier protein] <=> 3-Ketopimeloyl-[acp] methyl ester + CO2 + Acyl-carrier protein (R10119, EC 2.3.1.179). Catalysed by 3-oxoacyl-[acyl-carrier-protein] synthase II: DSY2657.
7. 3-Ketopimeloyl-[acp] methyl ester <=> 3-Hydroxypimeloyl-[acp] methyl ester. 3-Ketopimeloyl-[acp] methyl ester + NADPH + H+ <=> 3-Hydroxypimeloyl-[acp] methyl ester + NADP+ (R10120, EC 1.1.1.100). Catalysed by 3-oxoacyl-[acyl-carrier protein] reductase: DSY0638, DSY2211, DSY2660, DSY3788.
8. 3-Hydroxypimeloyl-[acp] methyl ester <=> Enoylpimeloyl-[acp] methyl ester. 3-Hydroxypimeloyl-[acp] methyl ester <=> Enoylpimeloyl-[acp] methyl ester + H2O (R10121, EC 4.2.1.59). Catalysed by 3-hydroxyacyl-[acyl-carrier-protein] dehydratase: DSY4881.
9. Enoylpimeloyl-[acp] methyl ester <=> Pimeloyl-[acyl-carrier protein] methyl ester. Reaction R10122. No gene is listed for this step.
10. Pimeloyl-[acyl-carrier protein] methyl ester <=> Pimeloyl-[acyl-carrier protein]. Reaction R09725. No gene is listed for this step.

Reaction sequence 50
1. UDP <=> dUDP. Reaction R02018 (DSY0322), as in step 7 of reaction sequence 43.
2. dUDP <=> dUTP. Reaction R02331 (DSY0202), as in step 8 of reaction sequence 43.
3. dUTP <=> dUMP. dUTP + H2O <=> dUMP + Diphosphate (R02100, EC 3.6.1.23). Catalysed by dUTP diphosphatase: DSY2505.
4. dUMP <=> dTMP. 5,10-Methylenetetrahydrofolate + dUMP + NADPH + H+ <=> Tetrahydrofolate + dTMP + NADP+ (R06613, EC 2.1.1.148). Catalysed by thymidylate synthase (FAD): DSY0449.
5. dTMP <=> dTDP. ATP + dTMP <=> ADP + dTDP (R02094, EC 2.7.4.9). Catalysed by dTMP kinase: DSY1860.
6. dTDP <=> dTTP. ATP + dTDP <=> ADP + dTTP (R02093, EC 2.7.4.6). Catalysed by nucleoside-diphosphate kinase: DSY0202.

Reaction sequence 51 (genes listed for only part of it)
1. AMP <=> IMP. Reaction R00181. No gene is listed for this step.
2. IMP <=> Inosine. IMP + H2O <=> Inosine + Orthophosphate (R01126, EC 3.1.3.5). Catalysed by 5'/3'-nucleotidase: DSY1823.
3. From the substrate of step 1: AMP <=> Adenosine. AMP + H2O <=> Adenosine + Orthophosphate (R00183, EC 3.1.3.5). Catalysed by 5'/3'-nucleotidase: DSY1823.
4. Adenosine <=> Inosine. Adenosine + H2O <=> Inosine + Ammonia (R01560, EC 3.5.4.4). Catalysed by purine-nucleoside/S-methyl-5'-thioadenosine phosphorylase / adenosine deaminase: DSY2892.
5. Inosine <=> Hypoxanthine. Inosine + Orthophosphate <=> Hypoxanthine + alpha-D-Ribose 1-phosphate (R01863, EC 2.4.2.1). Catalysed by purine-nucleoside phosphorylase: DSY2310; purine-nucleoside/S-methyl-5'-thioadenosine phosphorylase / adenosine deaminase: DSY2892.
6. Hypoxanthine <=> Xanthine. Hypoxanthine + NAD+ + H2O <=> Xanthine + NADH + H+ (R01768, EC 1.17.1.4). Catalysed by xanthine dehydrogenase molybdenum-binding subunit: DSY0865.
7. Xanthine <=> Urate. Xanthine + NAD+ + H2O <=> Urate + NADH + H+ (R02103, EC 1.17.1.4). Catalysed by xanthine dehydrogenase molybdenum-binding subunit: DSY0865.

Reaction sequence 52 (genes listed for only part of it)
1. Uracil <=> 5,6-Dihydrouracil. Reaction R00978 or R00977. No gene is listed for this step.
2. 5,6-Dihydrouracil <=> 3-Ureidopropionate. 5,6-Dihydrouracil + H2O <=> 3-Ureidopropionate (R02269, EC 3.5.2.2). Catalysed by dihydropyrimidinase: DSY1806, DSY4784.
3. 3-Ureidopropionate <=> beta-Alanine. 3-Ureidopropionate + H2O <=> beta-Alanine + CO2 + Ammonia (R00905, EC 3.5.1.6). Catalysed by beta-ureidopropionase / N-carbamoyl-L-amino-acid hydrolase: DSY4162.
4. New starting compound: Thymine <=> (R)-5,6-Dihydrothymine. Reaction R01415 or R11026. No gene is listed for this step.
5. (R)-5,6-Dihydrothymine <=> (R)-3-Ureidoisobutyrate. (R)-5,6-Dihydrothymine + H2O <=> (R)-3-Ureidoisobutyrate (R03055, EC 3.5.2.2). Catalysed by dihydropyrimidinase: DSY1806, DSY4784.
6. (R)-3-Ureidoisobutyrate <=> (R)-3-Amino-2-methylpropanoate. (R)-3-Ureidoisobutyrate + H2O <=> (R)-3-Amino-2-methylpropanoate + CO2 + Ammonia (R04666, EC 3.5.1.6). Catalysed by beta-ureidopropionase / N-carbamoyl-L-amino-acid hydrolase: DSY4162.

Reaction sequence 53
1. Sulfate <=> Adenylyl sulfate. ATP + Sulfate <=> Diphosphate + Adenylyl sulfate (R00529, EC 2.7.7.4). Catalysed by bifunctional enzyme CysN/CysC: cysN (DSY2951); sulfate adenylyltransferase subunit 2: cysD (DSY2952).
2. Adenylyl sulfate <=> 3'-Phosphoadenylyl sulfate. ATP + Adenylyl sulfate <=> ADP + 3'-Phosphoadenylyl sulfate (R00509, EC 2.7.1.25). Catalysed by bifunctional enzyme CysN/CysC: cysN.
3. 3'-Phosphoadenylyl sulfate <=> Sulfite. Thioredoxin + 3'-Phosphoadenylyl sulfate <=> Thioredoxin disulfide + Sulfite + Adenosine 3',5'-bisphosphate (R02021, EC 1.8.4.8). Catalysed by phosphoadenosine phosphosulfate reductase: cysH (DSY2953).
4. Sulfite <=> Hydrogen sulfide. Hydrogen sulfide + 3 NADP+ + 3 H2O <=> Sulfite + 3 NADPH + 3 H+ (R00858, EC 1.8.1.2). Catalysed by anaerobic sulfite reductase subunit C: DSY2948.

Reaction sequence 54 (genes listed for only part of it)
1. Nitrate <=> Nitrite. Reaction R00798 (narG, narH, narI, DSY4078), as in step 1 of reaction sequence 21.
- Alternative to step 1: Nitrate <=> Nitrite. Reaction R03071 (DSY4078), as in step 1 of reaction sequence 21.
2. Nitrite <=> Nitric oxide. Reaction R00783 or R00785. No gene is listed for this step.
3. Nitric oxide <=> Nitrous oxide. 2 Nitric oxide + 2 Ferrocytochrome c + 2 H+ <=> Nitrous oxide + 2 Ferricytochrome c + H2O (R00294, EC 1.7.2.5). Catalysed by nitric oxide reductase subunit C: DSY1166; nitric oxide reductase subunit B: DSY1165.
4. Nitrous oxide <=> Nitrogen. Nitrogen + 2 Ferricytochrome c + H2O <=> Nitrous oxide + 2 Ferrocytochrome c + 2 H+ (R02804, EC 1.7.2.4). Catalysed by nitrous-oxide reductase: DSY0261.

Reaction sequence 55 (genes listed for only part of it)
1. Acetyl-CoA <=> Malonyl-CoA. ATP + Acetyl-CoA + HCO3- <=> ADP + Orthophosphate + Malonyl-CoA (R00742, EC 6.4.1.2). Catalysed by acetyl-CoA carboxylase, biotin carboxylase subunit: DSY2366; acetyl-CoA carboxylase carboxyl transferase subunit alpha: DSY1316; acetyl-CoA carboxylase carboxyl transferase subunit beta: DSY1315.
2. Malonyl-CoA <=> Malonyl-[acyl-carrier protein]. Malonyl-CoA + Acyl-carrier protein <=> CoA + Malonyl-[acyl-carrier protein] (R01626, EC 2.3.1.39). Catalysed by [acyl-carrier-protein] S-malonyltransferase: DSY2661.
3. From the substrate of step 1: Acetyl-CoA <=> Acetyl-[acyl-carrier protein]. Reaction R01624. No gene is listed for this step.
4. Acetyl-[acyl-carrier protein] + Malonyl-[acyl-carrier protein] <=> Acetoacetyl-[acp]. Reaction R04355 (DSY2657), as in step 1 of reaction sequence 1.
- Alternative to steps 3-4: Acetyl-CoA + Malonyl-[acyl-carrier protein] <=> Acetoacetyl-[acp]. Acetyl-CoA + Malonyl-[acyl-carrier protein] <=> Acetoacetyl-[acp] + CoA + CO2 (R10707, EC 2.3.1.180). Catalysed by 3-oxoacyl-[acyl-carrier-protein] synthase III: DSY2663.

Reaction sequence 56 (genes listed for only part of it)
1. GTP <=> (8S)-3',8-Cyclo-7,8-dihydroguanosine 5'-triphosphate. GTP + S-Adenosyl-L-methionine + Reduced acceptor <=> (8S)-3',8-Cyclo-7,8-dihydroguanosine 5'-triphosphate + 5'-Deoxyadenosine + L-Methionine + Acceptor (R09394, EC 4.1.99.22). Catalysed by GTP 3',8-cyclase: DSY3488, DSY3966.
2. (8S)-3',8-Cyclo-7,8-dihydroguanosine 5'-triphosphate <=> Precursor Z. (8S)-3',8-Cyclo-7,8-dihydroguanosine 5'-triphosphate + H2O <=> Precursor Z + Diphosphate (R11372, EC 4.6.1.17). Catalysed by cyclic pyranopterin monophosphate synthase: DSY3965.
3. Precursor Z <=> Molybdopterin. Reaction R09395. No gene is listed for this step.
4. Molybdopterin <=> Adenylated molybdopterin. ATP + Molybdopterin <=> Diphosphate + Adenylated molybdopterin (R09726, EC 2.7.7.75). Catalysed by molybdopterin adenylyltransferase: DSY3963.
5. Adenylated molybdopterin <=> Molybdoenzyme molybdenum cofactor. Adenylated molybdopterin + Molybdate <=> Molybdoenzyme molybdenum cofactor + AMP + H2O (R09735, EC 2.10.1.1). Catalysed by molybdopterin molybdotransferase: DSY2940, DSY3835.

Reaction sequence 57
1. Chorismate <=> Prephenate (R01715, EC 5.4.99.5). Catalysed by chorismate mutase: DSY2265; chorismate mutase: DSY2247.
2. Prephenate <=> Phenylpyruvate. Prephenate <=> Phenylpyruvate + H2O + CO2 (R01373, EC 4.2.1.51). Catalysed by prephenate dehydratase: DSY1892.
3. Phenylpyruvate <=> L-Phenylalanine. L-Phenylalanine + 2-Oxoglutarate <=> Phenylpyruvate + L-Glutamate (R00694, EC 2.6.1.1, 2.6.1.9). Catalysed by histidinol-phosphate aminotransferase: DSY3912; aspartate aminotransferase: DSY1222.

Reaction sequence 58
1. Chorismate <=> Prephenate. Reaction R01715 (DSY2265, DSY2247), as in step 1 of reaction sequence 57.
2. Prephenate <=> 3-(4-Hydroxyphenyl)pyruvate. Prephenate + NAD+ <=> 3-(4-Hydroxyphenyl)pyruvate + CO2 + NADH + H+ (R01728, EC 1.3.1.12). Catalysed by prephenate dehydrogenase: DSY2263.
3. 3-(4-Hydroxyphenyl)pyruvate <=> L-Tyrosine. L-Tyrosine + 2-Oxoglutarate <=> 3-(4-Hydroxyphenyl)pyruvate + L-Glutamate (R00734, EC 2.6.1.1, 2.6.1.9). Catalysed by histidinol-phosphate aminotransferase: DSY3912; aspartate aminotransferase: DSY1222.

Reaction sequence 59
1. Dimethylallyl diphosphate + Isopentenyl diphosphate <=> Geranyl diphosphate. Dimethylallyl diphosphate + Isopentenyl diphosphate <=> Diphosphate + Geranyl diphosphate (R01658, EC 2.5.1.1). Catalysed by geranylgeranyl diphosphate synthase, type II: DSY2351.
2. Geranyl diphosphate + Isopentenyl diphosphate <=> trans,trans-Farnesyl diphosphate. Geranyl diphosphate + Isopentenyl diphosphate <=> Diphosphate + trans,trans-Farnesyl diphosphate (R02003, EC 2.5.1.10). Catalysed by geranylgeranyl diphosphate synthase, type II: DSY2351.
3. trans,trans-Farnesyl diphosphate + Isopentenyl diphosphate <=> Geranylgeranyl diphosphate. trans,trans-Farnesyl diphosphate + Isopentenyl diphosphate <=> Diphosphate + Geranylgeranyl diphosphate (R02061, EC 2.5.1.29). Catalysed by geranylgeranyl diphosphate synthase, type II: DSY2351.

Reaction sequence 60 (genes listed for only part of it)
1. L-Methionine <=> S-Adenosyl-L-methionine. Orthophosphate + Diphosphate + S-Adenosyl-L-methionine <=> ATP + L-Methionine + H2O (R00177, EC 2.5.1.6). Catalysed by S-adenosylmethionine synthetase: DSY2726.
2. S-Adenosyl-L-methionine <=> S-Adenosyl-L-homocysteine. S-Adenosyl-L-methionine + DNA cytosine <=> S-Adenosyl-L-homocysteine + 5-Methylcytosine in DNA (R04858, EC 2.1.1.37). Catalysed by DNA (cytosine-5)-methyltransferase 1: DSY0044.
3. S-Adenosyl-L-homocysteine <=> L-Homocysteine. S-Adenosyl-L-homocysteine + H2O <=> Adenosine + L-Homocysteine (R00192, EC 3.13.2.1). Catalysed by adenosylhomocysteinase: DSY1889.
4. L-Serine + L-Homocysteine <=> L-Cystathionine. Reaction R01290. No gene is listed for this step.

Reaction sequence 61 (genes listed for only part of it)
1. Pyruvate <=> (R)-2-Methylmalate. Reaction R07399. No gene is listed for this step.
2. (R)-2-Methylmalate <=> 2-Methylmaleate. (R)-2-Methylmalate <=> 2-Methylmaleate + H2O (R03896, EC 4.2.1.35). Catalysed by 3-isopropylmalate/(R)-2-methylmalate dehydratase large subunit: DSY1369; 3-isopropylmalate/(R)-2-methylmalate dehydratase small subunit: DSY1370.
3. 2-Methylmaleate <=> D-erythro-3-Methylmalate. 2-Methylmaleate + H2O <=> D-erythro-3-Methylmalate (R03898, EC 4.2.1.35). Catalysed by 3-isopropylmalate/(R)-2-methylmalate dehydratase large subunit: DSY1369; 3-isopropylmalate/(R)-2-methylmalate dehydratase small subunit: DSY1370.
4. D-erythro-3-Methylmalate <=> 2-Oxobutanoate. 2-Oxobutanoate + CO2 + NADH + H+ <=> D-erythro-3-Methylmalate + NAD+ (R00994, EC 1.1.1.85). Catalysed by 3-isopropylmalate dehydrogenase: DSY1371.

Reaction sequence 62 (genes listed for only part of it)
1. Sulfate <=> Adenylyl sulfate. Reaction R00529 (cysN, cysD), as in step 1 of reaction sequence 53.
2. Adenylyl sulfate <=> Sulfite. Reaction R08553. No gene is listed for this step.
3. Sulfite <=> Protein-trisulfide. Protein-trisulfide + NAD+ + 3 H2O <=> Protein dithiol + Sulfite + NADH + H+ (R00861, EC 1.8.1.22). Catalysed by dissimilatory sulfite reductase alpha subunit: dsrA (DSY0309); dissimilatory sulfite reductase beta subunit: dsrB (DSY0310).
4. Protein-trisulfide <=> Hydrogen sulfide. Hydrogen sulfide + Protein dithiol + 2 p-Benzoquinone <=> Protein-trisulfide + 2 Hydroquinone (R13227, EC 1.8.5.10). Catalysed by [DsrC]-trisulfide reductase subunit M: hmeC (DSY0312), DSY4518; [DsrC]-trisulfide reductase subunit K: hmeD (DSY0313), DSY4517; [DsrC]-trisulfide reductase subunit J: hmeE (DSY0314); [DsrC]-trisulfide reductase subunit O: hmeA (DSY0315); [DsrC]-trisulfide reductase subunit P: hmeB (DSY0316).

Reaction sequence 63 (genes listed for only part of it)
1. GMP <=> Guanosine. GMP + H2O <=> Guanosine + Orthophosphate (R01227, EC 3.1.3.5). Catalysed by 5'/3'-nucleotidase: DSY1823.
2. Guanosine <=> Guanine. Guanosine + Orthophosphate <=> Guanine + alpha-D-Ribose 1-phosphate (R02147, EC 2.4.2.1). Catalysed by purine-nucleoside phosphorylase: DSY2310; purine-nucleoside/S-methyl-5'-thioadenosine phosphorylase / adenosine deaminase: DSY2892.
3. Guanine <=> Xanthine. Reaction R01676. No gene is listed for this step.
4. Xanthine <=> Urate. Reaction R02103 (DSY0865), as in step 7 of reaction sequence 51.

Reaction sequence 64 (genes listed for only part of it)
1. Glycine + NAD+ <=> ADP-5-ethyl-4-methylthiazole-2-carboxylate. Reaction R12026. No gene is listed for this step.

This pathway is Metabolic pathways - Desulfitobacterium hafniense Y51.
KEGG pathway dsy01100
